A KEGG organism pathway
Organism: Microbacterium testaceum (Prokaryotes > Bacteria > Actinomycetota > Microbacterium) (part 7 of 7)
Genes are placed on KEGG's reference pathway by orthology. The organism may not use every step.

[Further reactions]
D-Gal alpha 1->6D-Gal alpha 1->6D-Glucose <=> D-Galactose. D-Gal alpha 1->6D-Gal alpha 1->6D-Glucose + H2O <=> D-Galactose + Melibiose (R05549, EC 3.2.1.22). Catalysed by alpha-galactosidase: MTES_1350, MTES_2021, MTES_2077, aga.
Raffinose <=> Stachyose. Stachyose + H2O <=> Raffinose + D-Galactose (R03634, EC 3.2.1.22). Catalysed by alpha-galactosidase: MTES_1350, MTES_2021, MTES_2077, aga.
sn-Glycerol 3-phosphate <=> Glycerol. sn-Glycerol 3-phosphate + H2O <=> Glycerol + Orthophosphate (R00841, EC 3.1.3.21). Catalysed by glycerol-1-phosphatase: MTES_2174.
sn-Glycerol 3-phosphate <=> Glycerone phosphate. sn-Glycerol 3-phosphate + NAD+ <=> Glycerone phosphate + NADH + H+ (R00842, EC 1.1.1.94). Catalysed by glycerol-3-phosphate dehydrogenase (NAD(P)+): gpsA (MTES_3234).
sn-Glycerol 3-phosphate <=> Glycerone phosphate. sn-Glycerol 3-phosphate + NADP+ <=> Glycerone phosphate + NADPH + H+ (R00844, EC 1.1.1.94). Catalysed by glycerol-3-phosphate dehydrogenase (NAD(P)+): gpsA.
sn-Glycerol 3-phosphate <=> Glycerol. ATP + Glycerol <=> ADP + sn-Glycerol 3-phosphate (R00847, EC 2.7.1.30). Catalysed by glycerol kinase: glpk (MTES_0401).
sn-Glycerol 3-phosphate <=> Glycerone phosphate. sn-Glycerol 3-phosphate + FAD <=> Glycerone phosphate + FADH2 (R00848, EC 1.1.5.3). Catalysed by glycerol-3-phosphate dehydrogenase: MTES_0399.
N-Acetyl-D-glucosamine 6-phosphate <=> D-Glucosamine 6-phosphate. N-Acetyl-D-glucosamine 6-phosphate + H2O <=> D-Glucosamine 6-phosphate + Acetate (R02059, EC 3.5.1.25). Catalysed by N-acetylglucosamine-6-phosphate deacetylase: MTES_1428.
3-(Methylthio)propanoate <=> 1,2-Dihydroxy-5-(methylthio)pent-1-en-3-one. 1,2-Dihydroxy-5-(methylthio)pent-1-en-3-one + Oxygen <=> 3-(Methylthio)propanoate + Formate + CO (R07363, EC 1.13.11.53). Catalysed by 1,2-dihydroxy-3-keto-5-methylthiopentene dioxygenase: MTES_1960.
Lactosylceramide <=> Globotriaosylceramide. H2O + Globotriaosylceramide <=> D-Galactose + Lactosylceramide (R05961, EC 3.2.1.22). Catalysed by alpha-galactosidase: MTES_1350, MTES_2021, MTES_2077, aga.
5-Dehydro-4-deoxy-D-glucuronate <=> (4S)-4,6-Dihydroxy-2,5-dioxohexanoate (R04383, EC 5.3.1.17). Catalysed by 4-deoxy-L-threo-5-hexosulose-uronate ketol-isomerase: MTES_2097.
CDP-diacylglycerol <=> Phosphatidylglycerophosphate. CDP-diacylglycerol + sn-Glycerol 3-phosphate <=> CMP + Phosphatidylglycerophosphate (R01801, EC 2.7.8.5). Catalysed by CDP-diacylglycerol---glycerol-3-phosphate 3-phosphatidyltransferase: MTES_0309.
Cardiolipin <=> Phosphatidylglycerol. 2 Phosphatidylglycerol <=> Cardiolipin + Glycerol (R07390, EC 2.7.8.-). Catalysed by cardiolipin synthase A/B: cls (MTES_1067).
D-Glucose 6-phosphate <=> D-Glucose. ATP + D-Glucose <=> ADP + D-Glucose 6-phosphate (R00299, EC 2.7.1.2). Catalysed by glucokinase: MTES_2602; glucokinase: MTES_0119, MTES_1436.
D-Glucose 6-phosphate <=> D-Fructose 6-phosphate (R00771, EC 5.3.1.9). Catalysed by glucose-6-phosphate isomerase: pgi, pgiA; glucose-6-phosphate isomerase, archaeal: MTES_1125.
Lactosylceramide <=> Glucosylceramide. Lactosylceramide + H2O <=> Glucosylceramide + D-Galactose (R03355, EC 3.2.1.23). Catalysed by beta-galactosidase: MTES_2041.
Glutathione <=> Cys-Gly. Glutathione + H2O <=> Cys-Gly + L-Glutamate (R00494, EC 3.4.19.13). Catalysed by gamma-glutamyltranspeptidase / glutathione hydrolase: MTES_3111.
Cys-Gly <=> Glycine + L-Cysteine. Cys-Gly + H2O <=> L-Cysteine + Glycine (R00899, EC 3.4.11.1, 3.4.11.2). Catalysed by leucyl aminopeptidase: MTES_3459; aminopeptidase N: pepN (MTES_3318).
Glutathione <=> (5-L-Glutamyl)-L-amino acid. Glutathione + L-Amino acid <=> Cys-Gly + (5-L-Glutamyl)-L-amino acid (R01262, EC 2.3.2.2). Catalysed by gamma-glutamyltranspeptidase / glutathione hydrolase: MTES_3111.
R-S-Glutathione <=> R-S-Cysteinylglycine. R-S-Glutathione + H2O <=> R-S-Cysteinylglycine + L-Glutamate (R03916, EC 2.3.2.2). Catalysed by gamma-glutamyltranspeptidase / glutathione hydrolase: MTES_3111.
R-S-Cysteinylglycine <=> S-Substituted L-cysteine. R-S-Cysteinylglycine + H2O <=> S-Substituted L-cysteine + Glycine (R04951, EC 3.4.11.1, 3.4.11.2). Catalysed by leucyl aminopeptidase: MTES_3459; aminopeptidase N: pepN.
Glutathione disulfide <=> Glutathione. Hydrogen peroxide + 2 Glutathione <=> Glutathione disulfide + 2 H2O (R00274, EC 1.11.1.9). Catalysed by glutathione peroxidase: MTES_2203.
L-Fuculose 1-phosphate <=> Glycerone phosphate. L-Fuculose 1-phosphate <=> Glycerone phosphate + (S)-Lactaldehyde (R02262, EC 4.1.2.17). Catalysed by L-fuculose-phosphate aldolase: MTES_1165.
L-Fucose <=> L-Fucono-1,5-lactone. L-Fucose + NAD+ <=> L-Fucono-1,5-lactone + NADH + H+ (R08926, EC 1.1.1.122). Catalysed by D-threo-aldose 1-dehydrogenase: MTES_2573.
L-Fucono-1,5-lactone <=> L-Fuconate. L-Fucono-1,5-lactone + H2O <=> L-Fuconate (R10689, EC 3.1.1.120). Catalysed by L-fucono-1,5-lactonase: MTES_2576.
Nitroalkane <=> Nitrite. Ethylnitronate + Oxygen + Reduced FMN <=> Acetaldehyde + Nitrite + FMN + H2O (R00025, EC 1.13.12.16). Catalysed by nitronate monooxygenase: MTES_2472.
Peptide <=> L-Proline. Peptide + H2O <=> L-Proline + Peptide (R00135, EC 3.4.11.5). Catalysed by proline iminopeptidase: MTES_1973.
4-Hydroxy-2-oxoglutarate <=> Glyoxylate. 4-Hydroxy-2-oxoglutarate <=> Pyruvate + Glyoxylate (R00470, EC 4.1.3.42). Catalysed by 2-dehydro-3-deoxyphosphogluconate aldolase / (4S)-4-hydroxy-2-oxoglutarate aldolase: MTES_1130, MTES_1188, MTES_2424, MTES_2566.
ITP <=> IMP. ITP + H2O <=> IMP + Diphosphate (R00720, EC 3.6.1.66). Catalysed by XTP/dITP diphosphohydrolase: MTES_3159.
ITP <=> IDP. ATP + IDP <=> ADP + ITP (R00722, EC 2.7.4.6). Catalysed by nucleoside-diphosphate kinase: ndk.
Ethanol <=> Acetaldehyde. Ethanol + NADP+ <=> Acetaldehyde + NADPH + H+ (R00746, EC 1.1.1.2). Catalysed by alcohol dehydrogenase (NADP+): MTES_2100.
Ethanol <=> Acetaldehyde. Ethanol + NAD+ <=> Acetaldehyde + NADH + H+ (R00754, EC 1.1.1.1). Catalysed by alcohol dehydrogenase, propanol-preferring: MTES_1527.
Dolichyl phosphate D-mannose <=> GDP-mannose + Dolichyl phosphate. GDP-mannose + Dolichyl phosphate <=> GDP + Dolichyl phosphate D-mannose (R01009, EC 2.4.1.83). Catalysed by dolichol-phosphate mannosyltransferase: MTES_0947, MTES_1097.
D-Ribose <=> D-Ribose 5-phosphate. ATP + D-Ribose <=> ADP + D-Ribose 5-phosphate (R01051, EC 2.7.1.15). Catalysed by ribokinase: MTES_2874.
O-Acetyl-L-homoserine <=> L-Homocysteine. O-Acetyl-L-homoserine + Hydrogen sulfide <=> L-Homocysteine + Acetate (R01287, EC 2.5.1.49). Catalysed by O-acetylhomoserine (thiol)-lyase: cysD, MTES_1547, MTES_3229.
5-Methylcytosine <=> Thymine. 5-Methylcytosine + H2O <=> Thymine + Ammonia (R01411, EC 3.5.4.1). Catalysed by cytosine/creatinine deaminase: MTES_1247.
1,4-beta-D-Xylan <=> D-Xylose. D-Xylose + 1,4-beta-D-Xylan <=> 1,4-beta-D-Xylan + H2O (R01433, EC 3.2.1.37). Catalysed by xylan 1,4-beta-xylosidase: MTES_1716, MTES_2033.
D-Xylose <=> D-Xylulose (R01432, EC 5.3.1.5). Catalysed by xylose isomerase: xylA.
D-Xylose <=> Xylitol. Xylitol + Oxygen <=> D-Xylose + Hydrogen peroxide (R07152, EC 1.1.3.41). Catalysed by alditol oxidase: MTES_2201.
Deoxycytidine <=> dCMP. dCMP + H2O <=> Deoxycytidine + Orthophosphate (R01664, EC 3.1.3.5). Catalysed by 5'-nucleotidase: MTES_1932, MTES_2484; 5'-nucleotidase: MTES_1804.
Pyridoxal <=> Pyridoxamine. Pyridoxamine + H2O + Oxygen <=> Pyridoxal + Ammonia + Hydrogen peroxide (R01710, EC 1.4.3.5). Catalysed by pyridoxamine 5'-phosphate oxidase: MTES_1319, MTES_1595.
Pyridoxal <=> Pyridoxine. Pyridoxine + Oxygen <=> Pyridoxal + Hydrogen peroxide (R01711, EC 1.4.3.5). Catalysed by pyridoxamine 5'-phosphate oxidase: MTES_1319, MTES_1595.
O-Acetyl-L-homoserine <=> L-Homoserine. Acetyl-CoA + L-Homoserine <=> CoA + O-Acetyl-L-homoserine (R01776, EC 2.3.1.31). Catalysed by homoserine O-acetyltransferase/O-succinyltransferase: metX.
Quinate <=> 3-Dehydroquinate. Quinate + NAD+ <=> 3-Dehydroquinate + NADH + H+ (R01872, EC 1.1.1.24). Catalysed by quinate/shikimate dehydrogenase (NAD+): MTES_3524.
O-Acetyl-L-homoserine <=> L-Homocysteine. O-Acetyl-L-homoserine + Thiosulfate + Thioredoxin + H+ <=> L-Homocysteine + Sulfite + Thioredoxin disulfide + Acetate (R02026). Catalysed by cystathionine gamma-synthase: metB; O-acetylhomoserine (thiol)-lyase: cysD, MTES_1547, MTES_3229.
N-Methylhistamine <=> Methylimidazole acetaldehyde. N-Methylhistamine + H2O + Oxygen <=> Methylimidazole acetaldehyde + Ammonia + Hydrogen peroxide (R04674, EC 1.4.3.4). Catalysed by monoamine oxidase: MTES_1160.
D-Mannitol 1-phosphate <=> D-Fructose 6-phosphate. D-Mannitol 1-phosphate + NAD+ <=> D-Fructose 6-phosphate + NADH + H+ (R00758, EC 1.1.1.17). Catalysed by mannitol-1-phosphate 5-dehydrogenase: mtlD (MTES_0613).
Nicotinamide-beta-riboside <=> Nicotinamide. Nicotinamide-beta-riboside + Orthophosphate <=> Nicotinamide + alpha-D-Ribose 1-phosphate (R02294, EC 2.4.2.1). Catalysed by purine-nucleoside phosphorylase: deoD.
Nicotinamide-beta-riboside <=> Nicotinamide D-ribonucleotide. Nicotinamide D-ribonucleotide + H2O <=> Nicotinamide-beta-riboside + Orthophosphate (R02323, EC 3.1.3.5). Catalysed by 5'-nucleotidase: MTES_1932, MTES_2484; 5'-nucleotidase: MTES_1804.
Nicotinamide D-ribonucleotide <=> NAD+. NAD+ + H2O <=> AMP + Nicotinamide D-ribonucleotide (R00103, EC 3.6.1.22). Catalysed by NAD+ diphosphatase: MTES_3122.
Nicotinamide D-ribonucleotide <=> NAD+. ATP + Nicotinamide D-ribonucleotide <=> Diphosphate + NAD+ (R00137, EC 2.7.7.1, 2.7.7.18). Catalysed by nicotinate-nucleotide adenylyltransferase: nadD; HTH-type transcriptional regulator, transcriptional repressor of NAD biosynthesis genes: MTES_2427.
Nicotinamide D-ribonucleotide <=> Nicotinate D-ribonucleotide. Nicotinamide D-ribonucleotide + H2O <=> Nicotinate D-ribonucleotide + Ammonia (R02322, EC 3.5.1.42). Catalysed by nicotinamide-nucleotide amidase: MTES_0308.
Nicotinamide-beta-riboside <=> Nicotinamide D-ribonucleotide. ATP + Nicotinamide-beta-riboside <=> ADP + Nicotinamide D-ribonucleotide (R02324, EC 2.7.1.22). Catalysed by HTH-type transcriptional regulator, transcriptional repressor of NAD biosynthesis genes: MTES_2427.
L-Rhamnose <=> L-Rhamnulose (R02437, EC 5.3.1.14). Catalysed by L-rhamnose isomerase / sugar isomerase: MTES_1999.
L-Rhamnulose <=> L-Rhamnulose 1-phosphate. ATP + L-Rhamnulose <=> ADP + L-Rhamnulose 1-phosphate (R03014, EC 2.7.1.5). Catalysed by rhamnulokinase: MTES_2001.
2,4-Diketo-3-deoxy-L-fuconate <=> (S)-Lactate. 2,4-Diketo-3-deoxy-L-fuconate + H2O <=> (S)-Lactate + Pyruvate (R10691, EC 3.7.1.26). Catalysed by 2,4-didehydro-3-deoxy-L-rhamnonate hydrolase: MTES_0350.
Deoxycytidine <=> Deoxyuridine. Deoxycytidine + H2O <=> Deoxyuridine + Ammonia (R02485, EC 3.5.4.5). Catalysed by cytidine deaminase: MTES_0618.
Deoxyuridine <=> dUMP. ATP + Deoxyuridine <=> ADP + dUMP (R02099, EC 2.7.1.21). Catalysed by thymidine kinase: tdk.
Deoxyuridine <=> dUMP. dUMP + H2O <=> Deoxyuridine + Orthophosphate (R02102, EC 3.1.3.5). Catalysed by 5'-nucleotidase: MTES_1932, MTES_2484; 5'-nucleotidase: MTES_1804.
Deoxyuridine <=> Uracil. Deoxyuridine + Orthophosphate <=> Uracil + 2-Deoxy-D-ribose 1-phosphate (R02484, EC 2.4.2.4, 2.4.2.1). Catalysed by thymidine phosphorylase: deoA; purine-nucleoside phosphorylase: deoD.
Mannitol <=> D-Mannitol 1-phosphate. Protein N(pi)-phospho-L-histidine + Mannitol <=> Protein histidine + D-Mannitol 1-phosphate (R02704, EC 2.7.1.197). Catalysed by mannitol PTS system EIIA component: mtlD (MTES_0612); mannitol PTS system EIICBA or EIICB component: MTES_0611.
beta-D-Fructose 6-phosphate <=> alpha-D-Glucose 6-phosphate. alpha-D-Glucose 6-phosphate <=> beta-D-Fructose 6-phosphate (R02740, EC 5.3.1.9). Catalysed by glucose-6-phosphate isomerase: pgi, pgiA; glucose-6-phosphate isomerase, archaeal: MTES_1125.
2-Deoxy-D-ribose 5-phosphate <=> D-Glyceraldehyde 3-phosphate. 2-Deoxy-D-ribose 5-phosphate <=> D-Glyceraldehyde 3-phosphate + Acetaldehyde (R01066, EC 4.1.2.4). Catalysed by deoxyribose-phosphate aldolase: MTES_1126, deoC (MTES_2676).
2-Deoxy-D-ribose 5-phosphate <=> Deoxyribose. 2-Deoxy-D-ribose 5-phosphate + ADP <=> Deoxyribose + ATP (R02750, EC 2.7.1.15). Catalysed by ribokinase: MTES_2874.
3-Oxoacyl-[acyl-carrier protein] <=> (3R)-3-Hydroxyacyl-[acyl-carrier protein]. (3R)-3-Hydroxyacyl-[acyl-carrier protein] + NADP+ <=> 3-Oxoacyl-[acyl-carrier protein] + NADPH + H+ (R02767, EC 1.1.1.100). Catalysed by 3-oxoacyl-[acyl-carrier protein] reductase: MTES_1666, MTES_2400, fabG.
UDP-N-acetylmuramoyl-L-alanine <=> UDP-N-acetylmuramoyl-L-alanyl-D-glutamate. ATP + UDP-N-acetylmuramoyl-L-alanine + D-Glutamate <=> ADP + Orthophosphate + UDP-N-acetylmuramoyl-L-alanyl-D-glutamate (R02783, EC 6.3.2.9). Catalysed by UDP-N-acetylmuramoylalanine--D-glutamate ligase: murD (MTES_0105).
UDP-N-acetylmuramoyl-L-alanyl-gamma-D-glutamyl-L-lysine <=> UDPMurNAc(oyl-L-Ala-D-gamma-Glu-L-Lys-D-Ala-D-Ala). ATP + UDP-N-acetylmuramoyl-L-alanyl-gamma-D-glutamyl-L-lysine + D-Alanyl-D-alanine <=> ADP + Orthophosphate + UDPMurNAc(oyl-L-Ala-D-gamma-Glu-L-Lys-D-Ala-D-Ala) (R04573, EC 6.3.2.10). Catalysed by UDP-N-acetylmuramoyl-tripeptide--D-alanyl-D-alanine ligase: murF.
UDPMurNAc(oyl-L-Ala-D-gamma-Glu-L-Lys-D-Ala-D-Ala) <=> MurAc(oyl-L-Ala-D-gamma-Glu-L-Lys-D-Ala-D-Ala)-diphospho-undecaprenol. UDPMurNAc(oyl-L-Ala-D-gamma-Glu-L-Lys-D-Ala-D-Ala) + di-trans,poly-cis-Undecaprenyl phosphate <=> UMP + MurAc(oyl-L-Ala-D-gamma-Glu-L-Lys-D-Ala-D-Ala)-diphospho-undecaprenol (R05629, EC 2.7.8.13). Catalysed by phospho-N-acetylmuramoyl-pentapeptide-transferase: MTES_0106.
MurAc(oyl-L-Ala-D-gamma-Glu-L-Lys-D-Ala-D-Ala)-diphospho-undecaprenol <=> Undecaprenyl-diphospho-N-acetylmuramoyl-(N-acetylglucosamine)-L-alanyl-gamma-D-glutamyl-L-lysyl-D-alanyl-D-alanine. MurAc(oyl-L-Ala-D-gamma-Glu-L-Lys-D-Ala-D-Ala)-diphospho-undecaprenol + UDP-N-acetyl-alpha-D-glucosamine <=> Undecaprenyl-diphospho-N-acetylmuramoyl-(N-acetylglucosamine)-L-alanyl-gamma-D-glutamyl-L-lysyl-D-alanyl-D-alanine + UDP (R05662, EC 2.4.1.227). Catalysed by UDP-N-acetylglucosamine--N-acetylmuramyl-(pentapeptide) pyrophosphoryl-undecaprenol N-acetylglucosamine transferase: MTES_0103.
XTP <=> Xanthosine 5'-phosphate. XTP + H2O <=> Xanthosine 5'-phosphate + Diphosphate (R02720, EC 3.6.1.66). Catalysed by XTP/dITP diphosphohydrolase: MTES_3159.
5-Hydroxyindoleacetaldehyde <=> Serotonin. Serotonin + H2O + Oxygen <=> 5-Hydroxyindoleacetaldehyde + Ammonia + Hydrogen peroxide (R02908, EC 1.4.3.4). Catalysed by monoamine oxidase: MTES_1160.
Pantetheine <=> Pantetheine 4'-phosphate. ATP + Pantetheine <=> ADP + Pantetheine 4'-phosphate (R02971, EC 2.7.1.33). Catalysed by type I pantothenate kinase: coaA.
3-Mercaptolactate <=> Mercaptopyruvate. 3-Mercaptolactate + NAD+ <=> Mercaptopyruvate + NADH + H+ (R03104, EC 1.1.1.27). Catalysed by L-lactate dehydrogenase: MTES_1051.
UDP-N-acetylmuramoyl-L-alanine <=> UDP-N-acetylmuramate. ATP + UDP-N-acetylmuramate + L-Alanine <=> ADP + Orthophosphate + UDP-N-acetylmuramoyl-L-alanine (R03193, EC 6.3.2.8). Catalysed by UDP-N-acetylmuramate--alanine ligase: murC (MTES_0102).
O-Acetyl-L-homoserine <=> L-Cystathionine. O-Acetyl-L-homoserine + L-Cysteine <=> L-Cystathionine + Acetate (R03217, EC 2.5.1.48). Catalysed by cystathionine gamma-synthase: metB.
2-Carboxy-2,5-dihydro-5-oxofuran-2-acetate <=> 3-Carboxy-cis,cis-muconate (R03307, EC 5.5.1.2). Catalysed by 3-carboxy-cis,cis-muconate cycloisomerase: MTES_1705.
3-Carboxy-cis,cis-muconate <=> 3,4-Dihydroxybenzoate. 3,4-Dihydroxybenzoate + Oxygen <=> 3-Carboxy-cis,cis-muconate (R01631, EC 1.13.11.3). Catalysed by protocatechuate 3,4-dioxygenase, alpha subunit: MTES_1704; protocatechuate 3,4-dioxygenase, beta subunit: pcaH (MTES_1703).
2-Carboxy-2,5-dihydro-5-oxofuran-2-acetate <=> 2-Oxo-2,3-dihydrofuran-5-acetate. 2-Carboxy-2,5-dihydro-5-oxofuran-2-acetate <=> 2-Oxo-2,3-dihydrofuran-5-acetate + CO2 (R03470, EC 4.1.1.44). Catalysed by 4-carboxymuconolactone decarboxylase: MTES_1707.
Carbamate <=> Carbamoyl phosphate. ATP + Carbamate <=> ADP + Carbamoyl phosphate (R01395, EC 6.3.5.5). Catalysed by carbamoyl-phosphate synthase large subunit: carB; carbamoyl-phosphate synthase small subunit: carA.
D-Allose 6-phosphate <=> D-Allulose 6-phosphate (R09030, EC 5.3.1.6). Catalysed by ribose 5-phosphate isomerase B: MTES_2015, MTES_3320.
L-Selenocysteine <=> L-Alanine + Hydrogen selenide. L-Selenocysteine + Reduced acceptor <=> Hydrogen selenide + L-Alanine + Acceptor (R03599, EC 4.4.1.16). Catalysed by cysteine desulfurase / selenocysteine lyase: sufS (MTES_1373).
2-Dehydro-3-deoxy-L-fuconate <=> L-Fuconate. L-Fuconate <=> 2-Dehydro-3-deoxy-L-fuconate + H2O (R03688, EC 4.2.1.68). Catalysed by L-fuconate dehydratase: MTES_2574.
Aminoacetone <=> Methylglyoxal. Aminoacetone + H2O + Oxygen <=> Methylglyoxal + Ammonia + Hydrogen peroxide (R02529, EC 1.4.3.21, 1.4.3.4). Catalysed by monoamine oxidase: MTES_1160; primary-amine oxidase: MTES_0658, MTES_2618.
Phylloquinone <=> Phylloquinol. Phylloquinone + NADH + H+ <=> Phylloquinol + NAD+ (R03816, EC 1.6.5.2). Catalysed by NAD(P)H dehydrogenase (quinone): MTES_0064, MTES_2235, MTES_2411.
Glutaminyl-tRNA <=> L-Glutamyl-tRNA(Gln). Glutaminyl-tRNA + L-Glutamate + Orthophosphate + ADP <=> L-Glutamyl-tRNA(Gln) + L-Glutamine + ATP + H2O (R03905, EC 6.3.5.7). Catalysed by aspartyl-tRNA(Asn)/glutamyl-tRNA(Gln) amidotransferase subunit A: gatA (MTES_3295); aspartyl-tRNA(Asn)/glutamyl-tRNA(Gln) amidotransferase subunit B: gatB (MTES_3296); aspartyl-tRNA(Asn)/glutamyl-tRNA(Gln) amidotransferase subunit C: MTES_3294.
3-Hydroxyisovaleryl-CoA <=> 3-Methylcrotonyl-CoA. 3-Hydroxyisovaleryl-CoA <=> 3-Methylcrotonyl-CoA + H2O (R04137, EC 4.2.1.17). Catalysed by enoyl-CoA hydratase: echA8_1.
alpha-D-Galactosyl-(1->4)-beta-D-galactosyl-(1->4)-beta-D-glucosyl-(1<->1)-ceramide <=> Lactosylceramide. alpha-D-Galactosyl-(1->4)-beta-D-galactosyl-(1->4)-beta-D-glucosyl-(1<->1)-ceramide + H2O <=> D-Galactose + Lactosylceramide (R03618, EC 3.2.1.22). Catalysed by alpha-galactosidase: MTES_1350, MTES_2021, MTES_2077, aga.
(2S,3S)-3-Hydroxy-2-methylbutanoyl-CoA <=> 2-Methylbut-2-enoyl-CoA. (2S,3S)-3-Hydroxy-2-methylbutanoyl-CoA <=> 2-Methylbut-2-enoyl-CoA + H2O (R04204, EC 4.2.1.17). Catalysed by enoyl-CoA hydratase: echA8_1.
2-Methylbut-2-enoyl-CoA <=> (S)-2-Methylbutanoyl-CoA. (S)-2-Methylbutanoyl-CoA + Acceptor <=> 2-Methylbut-2-enoyl-CoA + Reduced acceptor (R03172, EC 1.3.8.5). Catalysed by short-chain 2-methylacyl-CoA dehydrogenase: fadE19.
4-Hydroxyphenylethanol <=> 4-Hydroxyphenylacetaldehyde. 4-Hydroxyphenylethanol + NAD+ <=> 4-Hydroxyphenylacetaldehyde + NADH + H+ (R04304, EC 1.1.1.90). Catalysed by aryl-alcohol dehydrogenase: MTES_0185.
Cortolone <=> Tetrahydrocortisone. Cortolone + NAD+ <=> Tetrahydrocortisone + NADH + H+ (R04831, EC 1.1.1.53). Catalysed by 3alpha(or 20beta)-hydroxysteroid dehydrogenase: MTES_1749.
Cortol <=> Urocortisol. Cortol + NAD+ <=> Urocortisol + NADH + H+ (R04834, EC 1.1.1.53). Catalysed by 3alpha(or 20beta)-hydroxysteroid dehydrogenase: MTES_1749.
Pregnanediol <=> Pregnanolone. Pregnanediol + NAD+ <=> Pregnanolone + NADH + H+ (R04847, EC 1.1.1.53). Catalysed by 3alpha(or 20beta)-hydroxysteroid dehydrogenase: MTES_1749.
Phenylpropanoate <=> cis-3-(Carboxy-ethyl)-3,5-cyclo-hexadiene-1,2-diol. Phenylpropanoate + Oxygen + NADH + H+ <=> cis-3-(Carboxy-ethyl)-3,5-cyclo-hexadiene-1,2-diol + NAD+ (R06782, EC 1.14.12.19). Catalysed by 3-phenylpropionate/trans-cinnamate dioxygenase ferredoxin reductase component: MTES_1347; 3-phenylpropionate/trans-cinnamate dioxygenase ferredoxin component: MTES_3645.
5-Hydroxykynurenamine <=> 4,6-Dihydroxyquinoline. 5-Hydroxykynurenamine + H2O + Oxygen <=> 4,6-Dihydroxyquinoline + Ammonia + Hydrogen peroxide + H2O (R04908, EC 1.4.3.4). Catalysed by monoamine oxidase: MTES_1160.
L-Selenocysteine <=> L-Selenocystathionine. O-Phosphorylhomoserine + L-Selenocysteine <=> L-Selenocystathionine + Orthophosphate (R04944, EC 2.5.1.48). Catalysed by cystathionine gamma-synthase: metB.
L-Selenocystathionine <=> Selenohomocysteine. L-Selenocystathionine + H2O <=> Selenohomocysteine + Ammonia + Pyruvate (R04941, EC 4.4.1.13). Catalysed by cysteine-S-conjugate beta-lyase: MTES_3642.
Selenohomocysteine <=> L-Selenomethionine. Selenohomocysteine + 5-Methyltetrahydropteroyltri-L-glutamate <=> L-Selenomethionine + Tetrahydropteroyltri-L-glutamate (R09365, EC 2.1.1.14). Catalysed by 5-methyltetrahydropteroyltriglutamate--homocysteine methyltransferase: metE.
L-Selenomethionine <=> Selenomethionyl-tRNA(Met). ATP + L-Selenomethionine + tRNA(Met) <=> AMP + Diphosphate + Selenomethionyl-tRNA(Met) (R04773, EC 6.1.1.10). Catalysed by methionyl-tRNA synthetase: metG (MTES_2938).
L-Selenocysteine <=> L-Selenocystathionine. O-Succinyl-L-homoserine + L-Selenocysteine <=> L-Selenocystathionine + Succinate (R04946, EC 2.5.1.48). Catalysed by cystathionine gamma-synthase: metB.
trans-3-Chloroallyl aldehyde <=> trans-3-Chloro-2-propene-1-ol. trans-3-Chloro-2-propene-1-ol + NAD+ <=> trans-3-Chloroallyl aldehyde + NADH + H+ (R05233, EC 1.1.1.1). Catalysed by alcohol dehydrogenase, propanol-preferring: MTES_1527.
cis-3-Chloroallyl aldehyde <=> cis-3-Chloro-2-propene-1-ol. cis-3-Chloro-2-propene-1-ol + NAD+ <=> cis-3-Chloroallyl aldehyde + NADH + H+ (R05234, EC 1.1.1.1). Catalysed by alcohol dehydrogenase, propanol-preferring: MTES_1527.
4-Chlorocatechol <=> 5-Chloro-2-hydroxymuconic semialdehyde. 4-Chlorocatechol + Oxygen <=> 5-Chloro-2-hydroxymuconic semialdehyde (R05406, EC 1.13.11.2). Catalysed by catechol 2,3-dioxygenase: MTES_1743; catechol 2,3-dioxygenase: MTES_1563.
L-Allothreonine <=> Glycine. L-Allothreonine <=> Glycine + Acetaldehyde (R06171, EC 4.1.2.48). Catalysed by threonine aldolase: MTES_0995.
(R)-Lipoate <=> Lipoyl-AMP. ATP + (R)-Lipoate <=> Diphosphate + Lipoyl-AMP (R07770, EC 6.3.1.20). Catalysed by lipoate---protein ligase: MTES_2063.
scyllo-Inositol <=> 2,4,6/3,5-Pentahydroxycyclohexanone. scyllo-Inositol + NADP+ <=> 2,4,6/3,5-Pentahydroxycyclohexanone + NADPH + H+ (R09954, EC 1.1.1.-). Catalysed by scyllo-inositol 2-dehydrogenase (NADP+): MTES_1095.
Linamarin <=> Acetone cyanohydrin. Linamarin + H2O <=> Acetone cyanohydrin + beta-D-Glucose (R10040, EC 3.2.1.21). Catalysed by beta-glucosidase: MTES_1715, MTES_1988, MTES_2035, MTES_2447, MTES_2855; beta-glucosidase: MTES_1223, MTES_1957.
Biotin sulfoxide <=> Biotin. Biotin sulfoxide + NADPH + H+ <=> Biotin + NADP+ + H2O (R10127, EC 1.-.-.-). Catalysed by biotin/methionine sulfoxide reductase: MTES_0345.
(S)-2-Aminobutanoate <=> 2-Oxobutanoate. (S)-2-Aminobutanoate + 2-Oxoglutarate <=> 2-Oxobutanoate + L-Glutamate (R10991, EC 2.6.1.42). Catalysed by branched-chain amino acid aminotransferase: ilvE.
(R)-Lipoate <=> Enzyme N6-(lipoyl)lysine. ATP + (R)-Lipoate + [Lipoyl-carrier protein]-L-lysine <=> Protein N6-(lipoyl)lysine + AMP + Diphosphate (R11143, EC 6.3.1.20). Catalysed by lipoate---protein ligase: MTES_2063.
(R)-Lipoate <=> Lipoylprotein. ATP + (R)-Lipoate + Glycine cleavage system H <=> Lipoylprotein + AMP + Diphosphate (R12433, EC 6.3.1.20). Catalysed by lipoate---protein ligase: MTES_2063.
Dihydrolipoate <=> Dihydrolipoyl-AMP. ATP + Dihydrolipoate <=> Dihydrolipoyl-AMP + Diphosphate (R12434). Catalysed by lipoate---protein ligase: MTES_2063.
Bilirubin <=> Biliverdin. Bilirubin + Oxidised coenzyme F420-(gamma-Glu)n <=> Biliverdin + Reduced coenzyme F420-(gamma-Glu)n (R12481, EC 1.3.98.-). Catalysed by F420H(2)-dependent biliverdin reductase: MTES_0878.
Daidzin <=> Daidzein. Daidzin + H2O <=> Daidzein + beta-D-Glucose (R13051, EC 3.2.1.21). Catalysed by beta-glucosidase: MTES_1715, MTES_1988, MTES_2035, MTES_2447, MTES_2855; beta-glucosidase: MTES_1223, MTES_1957.
2-Aminoethylphosphonate <=> Phosphonoacetaldehyde. 2-Aminoethylphosphonate + Oxygen + H2O <=> Phosphonoacetaldehyde + Ammonia + Hydrogen peroxide (R13389, EC 1.5.3.27). Catalysed by 2-(methylaminoethyl)phosphonate oxidase: MTES_2611.
Acyl-[acyl-carrier protein] + Malonyl-[acyl-carrier protein] <=> 3-Oxoacyl-[acyl-carrier protein] + CO2 + Acyl-carrier protein (R02768, EC 2.3.1.179). Catalysed by 3-oxoacyl-[acyl-carrier-protein] synthase II: fabF.

[Other genes on the map]
atpB (MTES_0417): F0F1-type ATP synthase, subunit a [K02108]
atpF (MTES_0415): F0F1-type ATP synthase, subunit b [K02109]
atpE (MTES_0416): F0F1-type ATP synthase, subunit c/Archaeal/vacuolar-type H+-ATPase, subunit K [K02110]
atpA (MTES_0413): F0F1-type ATP synthase, alpha subunit [K02111; EC 7.1.2.2, 7.2.2.1]
atpD (MTES_0411): F0F1-type ATP synthase, beta subunit [K02112; EC 7.1.2.2, 7.2.2.1]
MTES_0414: F0F1-type ATP synthase, delta subunit [K02113]
atpC (MTES_0410): F0F1-type ATP synthase, epsilon subunit [K02114]
atpG (MTES_0412): F0F1-type ATP synthase, gamma subunit [K02115]
MTES_0083: heme/copper-type cytochrome/quinol oxidase, subunit 1 [K02274; EC 7.1.1.9]
MTES_0084: heme/copper-type cytochrome/quinol oxidase, subunit 2 [K02275; EC 7.1.1.9]
ctaE (MTES_0075): heme/copper-type cytochrome/quinol oxidase, subunit 3 [K02276; EC 7.1.1.9]
MTES_1437: 6-phosphogluconolactonase/Glucosamine-6-phosphate isomerase/deaminase [K02564; EC 3.5.99.6]
MTES_0108: cell division protein FtsI/penicillin-binding protein 2 [K03587; EC 3.4.16.4]
MTES_2133: phenylpropionate dioxygenase [K03862; EC 1.14.13.82]
MTES_2134: flavodoxin reductase (ferredoxin-NADPH reductase) family 1 [K03863]
MTES_3000: NADH dehydrogenase, FAD-containing subunit [K03885; EC 1.6.5.9]
qcrC (MTES_0076): cytochrome c, mono- and diheme variants [K03889; EC 7.1.1.8]
qcrA (MTES_0077): rieske Fe-S protein [K03890; EC 7.1.1.8]
qcrB (MTES_0078): cytochrome b subunit of the bc complex [K03891; EC 7.1.1.8]
MTES_1490: cell division protein FtsI/penicillin-binding protein 2 [K05364]
MTES_1895: D-alanyl-D-alanine carboxypeptidase [K07258; EC 3.4.16.4]
MTES_3047: D-alanyl-D-alanine carboxypeptidase [K07258; EC 3.4.16.4]
MTES_1148: D-alanyl-D-alanine carboxypeptidase [K07260; EC 3.4.17.14]
MTES_0082: hypothetical protein [K27109; EC 7.1.1.9]

The pathway described above: Metabolic pathways - Microbacterium testaceum
KEGG pathway mts01100

[Modules complete in this genome]
Valine/isoleucine biosynthesis, pyruvate => valine / 2-oxobutanoate => isoleucine (M00019)
Serine biosynthesis, glycerate-3P => serine (M00020)
Cysteine biosynthesis, serine => cysteine (M00021)
GABA (gamma-Aminobutyrate) shunt (M00027)
Riboflavin biosynthesis, plants and bacteria, GTP => riboflavin/FMN/FAD (M00125)
C10-C20 isoprenoid biosynthesis, bacteria (M00364)
C10-C20 isoprenoid biosynthesis, archaea (M00365)
Histidine biosynthesis, PRPP => histidine (M00026)
Ornithine biosynthesis, glutamate => ornithine (M00028)
Methionine degradation (M00035)
De novo purine biosynthesis, PRPP + glutamine => IMP (M00048)
Adenine ribonucleotide biosynthesis, IMP => ADP,ATP (M00049)
Guanine ribonucleotide biosynthesis, IMP => GDP,GTP (M00050)
Pyrimidine ribonucleotide biosynthesis, UMP => UDP/UTP,CDP/CTP (M00052)
Deoxyribonucleotide biosynthesis, ADP/GDP/CDP/UDP => dATP/dGTP/dCTP/dUTP (M00053)
beta-Oxidation, acyl-CoA synthesis (M00086)
Succinate dehydrogenase, prokaryotes (M00149)
Citrate cycle, first carbon oxidation, oxaloacetate => 2-oxoglutarate (M00010)
Citrate cycle, second carbon oxidation, 2-oxoglutarate => oxaloacetate (M00011)
Glycolysis, core module involving three-carbon compounds (M00002)
Gluconeogenesis, oxaloacetate => fructose-6P (M00003)
Pentose phosphate pathway (Pentose phosphate cycle) (M00004)
PRPP biosynthesis, ribose-5P => PRPP (M00005)
Pentose phosphate pathway, oxidative phase, glucose-6P => ribulose-5P (M00006)
Glycolysis (Embden-Meyerhof pathway), glucose => pyruvate (M00001)
NAD biosynthesis, aspartate => quinolinate => NAD (M00115)
Pentose phosphate pathway, non-oxidative phase, fructose-6P => ribose-5P (M00007)
Citrate cycle (TCA cycle, Krebs cycle) (M00009)
Proline biosynthesis, glutamate => proline (M00015)
Lysine biosynthesis, succinyl-DAP pathway, aspartate => lysine (M00016)
Methionine biosynthesis, aspartate => homoserine => methionine (M00017)
Threonine biosynthesis, aspartate => homoserine => threonine (M00018)
Coenzyme A biosynthesis, pantothenate => CoA (M00120)
C5 isoprenoid biosynthesis, non-mevalonate pathway (M00096)
Cytochrome bc1 complex respiratory unit (M00151)
Cytochrome c oxidase, prokaryotes (M00155)
UDP-Glc biosynthesis, Glc => UDP-Glc (M00549)
Glycine cleavage system (M00621)
Galactose degradation, Leloir pathway, galactose => alpha-D-glucose-1P (M00632)
UDP-Gal biosynthesis, Gal => UDP-Gal (M00554)
Isoleucine biosynthesis, threonine => 2-oxobutanoate => isoleucine (M00570)
F-type ATPase, prokaryotes and chloroplasts (M00157)
Phosphate acetyltransferase-acetate kinase pathway, acetyl-CoA => acetate (M00579)
Leucine biosynthesis, 2-oxoisovalerate => 2-oxoisocaproate (M00432)
Pyruvate oxidation, pyruvate => acetyl-CoA (M00307)
Arginine biosynthesis, ornithine => arginine (M00844)
dTDP-L-Rha biosynthesis, Glc-1P => dTDP-L-Rha (M00793)
Lipoic acid biosynthesis, plants and bacteria, octanoyl-ACP => dihydrolipoyl-E2/H (M00881)
Pyrimidine deoxyribonucleotide biosynthesis, UDP => dTTP (M00938)
Proline degradation, proline => glutamate (M00970)
UDP-GlcNAc biosynthesis, prokaryotes, Fru-6P => UDP-GlcNAc (M00909)
Pyridoxal phosphate biosynthesis, R5P + glyceraldehyde-3P + glutamine => pyridoxal-P (M00916)
Thiamine salvage pathway, HMP/HET => TMP (M00899)
UDP-MurNAc biosynthesis, Fru-6P => UDP-MurNAc (M00995)
GDP-L-Fuc biosynthesis, GDP-Man => GDP-L-Fuc (M01016)
Ornithine-ammonia cycle (M00978)
UDP-Galf biosynthesis, UDP-Glc => UDP-Galf (M01004)
Methylcitrate cycle (M00982)
GDP-Man biosynthesis, Fru-6P => GDP-Man (M01000)
GDP-D-Rha biosynthesis, GDP-Man => GDP-D-Rha (M01018)
